One subsystem of Path2Models BMID000000142089, a genome-scale metabolic model of Xylella fastidiosa (strain GB514): 1 reaction and 1 gene.
The model assigns no subsystems; reactions are grouped by the KEGG pathway of their KEGG reaction, so a group may be only a fragment of its pathway. Arrows are two-way because the pipeline did not curate directions.

1. (1S,2R)-1-C-(indol-3-yl)glycerol 3-phosphate D-glyceraldehyde-3-phosphate-lyase, EC 4.1.2.8, 4.2.1.20
   indole + D-glyceraldehyde 3-phosphate <=> (1S,2R)-1-C-(indol-3-yl)glycerol 3-phosphate(2-)  (intracellular)
   Genes: XFLM_08610

Subsystem: Benzoxazinoid biosynthesis